# Phosphatidylcholine Biosynthesis PC(16:0/18:4(6Z,9Z,12Z,15Z)) (SMP0070074, PW071090)

Organism: Mus musculus
Category: Metabolite Pathway / Metabolic
Propagated by homology from PW015185

## Summary
Phosphatidylcholines (PC) are a class of phospholipids that incorporate a phosphocholine headgroup into a diacylglycerol backbone. They are the most abundant phospholipid in eukaryotic cell membranes and has both structural and signalling roles. In eukaryotes, there exist two phosphatidylcholine biosynthesis pathways: the Kennedy pathway and the methylation pathway. The Kennedy pathway begins with the direct phosphorylation of free choline into phosphocholine followed by conversion into CDP-choline and subsequently phosphatidylcholine. It is the major synthesis route in animals. The methylation pathway involves the 3 successive methylations of phosphatidylethanolamine to form phosphatidylcholine. The first reaction of the Kennedy pathway involves the cytosol-localized enzyme choline/ethanolamine kinase catalyzing the conversion of choline into phosphocholine. Second, choline-phosphate cytidylyltransferase, localized to the endoplasmic reticulum membrane, catalyzes the conversion of phosphocholine to CDP-choline. Last, choline/ethanolaminephosphotransferase catalyzes phosphatidylcholine biosynthesis from CDP-choline. It requires either magnesium or manganese ions as cofactors. A parallel Kennedy pathway forms phosphatidylethanolamine from ethanolamine - the only difference being a different enzyme, ethanolamine-phosphate cytidylyltransferase, catalyzing the second step. Phosphatidylethanolamine is also synthesized from phosphatidylserine in the mitochondrial membrane by phosphatidylserine decarboxylase. Phosphatidylethanolamine funnels into the methylation pathway in which phosphatidylethanolamine N-methyltransferase (PEMT) then catalyzes three sequential N-methylation steps to convert phosphatidylethanolamine to phosphatidylcholine. PEMT uses S-adenosyl-L-methionine as a methyl donor.

## Reactions and transport
1. PS(16:0/18:4(6Z,9Z,12Z,15Z)) => Carbon dioxide + PE(16:0/18:4(6Z,9Z,12Z,15Z)); enzyme: Phosphatidylserine decarboxylase proenzyme, mitochondrial (Pisd)
2. Transport: PE(16:0/18:4(6Z,9Z,12Z,15Z)) [Endoplasmic Reticulum Membrane] => PE(16:0/18:4(6Z,9Z,12Z,15Z)) [Mitochondrial membrane]
3. Transport: PE(16:0/18:4(6Z,9Z,12Z,15Z)) [Mitochondrial Inner Membrane] => PE(16:0/18:4(6Z,9Z,12Z,15Z)) [Mitochondrial membrane]
4. PE(16:0/18:4(6Z,9Z,12Z,15Z)) + S-Adenosylmethionine => S-Adenosylhomocysteine + PE-NMe(16:0/18:4(6Z,9Z,12Z,15Z)); enzyme: Phosphatidylethanolamine N-methyltransferase (Pemt)
5. PE-NMe(16:0/18:4(6Z,9Z,12Z,15Z)) + S-Adenosylmethionine => S-Adenosylhomocysteine + PE-NMe2(16:0/18:4(6Z,9Z,12Z,15Z)); enzyme: Phosphatidylethanolamine N-methyltransferase (Pemt); EC 2.1.1.71
6. PE-NMe2(16:0/18:4(6Z,9Z,12Z,15Z)) + S-Adenosylmethionine => PC(16:0/18:4(6Z,9Z,12Z,15Z)) + S-Adenosylhomocysteine; enzyme: Phosphatidylethanolamine N-methyltransferase (Pemt); EC 2.1.1.71
7. Transport: PC(16:0/18:4(6Z,9Z,12Z,15Z)) [Endoplasmic Reticulum Membrane] => PC(16:0/18:4(6Z,9Z,12Z,15Z)) [Mitochondrial membrane]
8. Ethanolamine + Adenosine triphosphate => Adenosine diphosphate + Hydrogen Ion + O-Phosphoethanolamine; enzyme: Choline kinase alpha (Chka); EC 2.7.1.82
9. Cytidine triphosphate + O-Phosphoethanolamine => CDP-Ethanolamine + Pyrophosphate; enzyme: Ethanolamine-phosphate cytidylyltransferase (Pcyt2); EC 2.7.7.14
10. DG(16:0/18:4(6Z,9Z,12Z,15Z)/0:0) + CDP-Ethanolamine => Cytidine monophosphate + PE(16:0/18:4(6Z,9Z,12Z,15Z)); enzyme: Choline/ethanolaminephosphotransferase 1 (Cept1)
11. Choline + Adenosine triphosphate => Adenosine diphosphate + Phosphorylcholine; enzyme: Choline kinase alpha (Chka)
12. Cytidine triphosphate + Phosphorylcholine => CDP-Choline + Pyrophosphate; enzyme: Choline-phosphate cytidylyltransferase A (Pcyt1a); EC 2.7.7.15
13. DG(16:0/18:4(6Z,9Z,12Z,15Z)/0:0) + CDP-Choline => Cytidine monophosphate + PC(16:0/18:4(6Z,9Z,12Z,15Z)) + Hydrogen Ion; enzyme: Choline/ethanolaminephosphotransferase 1 (Cept1)

## Proteins
Choline-phosphate cytidylyltransferase A (Pcyt1a, P49586); Ethanolamine-phosphate cytidylyltransferase (Pcyt2, Q922E4); Choline kinase alpha (Chka, O54804); Choline/ethanolaminephosphotransferase 1 (Cept1, Q8BGS7); Phosphatidylethanolamine N-methyltransferase (Pemt, Q61907); Phosphatidylserine decarboxylase proenzyme, mitochondrial (Pisd, Q8BSF4)

## Metabolites
Adenosine diphosphate; Adenosine triphosphate; CDP-Choline; CDP-Ethanolamine; Carbon dioxide; Choline; Cytidine monophosphate; Cytidine triphosphate; DG(16:0/18:4(6Z,9Z,12Z,15Z)/0:0); Ethanolamine; Hydrogen Ion; O-Phosphoethanolamine; PC(16:0/18:4(6Z,9Z,12Z,15Z)); PE(16:0/18:4(6Z,9Z,12Z,15Z)); PE-NMe(16:0/18:4(6Z,9Z,12Z,15Z)); PE-NMe2(16:0/18:4(6Z,9Z,12Z,15Z)); PS(16:0/18:4(6Z,9Z,12Z,15Z)); Phosphorylcholine; Pyrophosphate; S-Adenosylhomocysteine; S-Adenosylmethionine

## References
PMID 15489334, PMID 21183079, PMID 19468303, PMID 15161093, PMID 12693553